Organism: Saccharomyces cerevisiae
Category: Metabolite Pathway / Metabolic

Summary
The biosynthesis of cardiolipin (CL) begins in the endoplasmic reticulum. Glycerone phosphate interacts with an NADPH resulting in the release of NADP and glycerol 3-phosphate. Glycerol 3-phosphate reacts with glycerol-3-phosphate O-acyltransferase resulting in the release of 1-acyl-sn-glycerol 3-phosphate (lysophosphatidic acid or LysoPA). The resulting compound reacts with an acyl-CoA via lysophosphatidate acyltransferase, resulting in the release of a phosphatidic acid (PA or 1,2-diacyl-sn-glycerol 3-phosphate). Phosphatidic acid is transported to the mitochondrial outer membrane. Once in, it gets transported into the mitochondrial inner membrane. The phosphatidic acid reacts with cytidine triphosphate through a phosphatidate cytidyltransferase resulting in the release of a CDP-diacylglycerol (CDP-DG). The resulting compound reacts with a glycerol 3-phosphate through a CDP-diacylglycerol-glycerol-3-phosphate 3-phosphatidyltransferase resulting in the release of cytidine monophosphate and phosphatidylglycerophosphate (PGP). PGP reacts with phosphatidylglycerophosphatase GEP4 resulting in the release of phosphatidylglycerol (PG). PG reacts with a CDP-DG through a cardiolipin synthase resulting in the release of CL and cytidine monophosphate. Cardiolipin remodelling begins with the removal of an acyl chain to form 1-monolysocardiolipin (1-MLCL) via the lipase Cld1p. This is followed by the enzyme Taz1p transferring an acyl chain from a phospholipid (e.g. phosphatidylcholine) to reform cardiolipin.

Reactions
1. Hydrogen Ion + Glycerone phosphate + NADPH => NADP + Glycerol 3-phosphate
2. (2E)-Hexadecenoyl-CoA + Glycerol 3-phosphate => Coenzyme A + 1-palmitoylglycerol 3-phosphate; catalyst: Glycerol-3-phosphate O-acyltransferase (GPT2, SCT1)
3. Palmityl-CoA + 1-palmitoylglycerol 3-phosphate => Coenzyme A + PA(10:0/14:1(9Z)); catalyst: oleoyl-CoA: lysophosphatidate acyltransferase (LOA1, ALE1, TGL4, SLC1, TGL5)
4. Transport: PA(10:0/14:1(9Z)) [Endoplasmic Reticulum] => PA(10:0/14:1(9Z)) [Mitochondrial Outer Membrane]; transporter: ERMES COMPLEX (MMM1, MDM12, MDM10, MDM34)
5. Transport: PA(10:0/14:1(9Z)) [Mitochondrial Outer Membrane] => PA(10:0/14:1(9Z)) [Inner Membrane]; transporter: Ups1/Mdm35p heterodimer (UPS1, MDM35)
6. Cytidine triphosphate + PA(10:0/14:1(9Z)) + Hydrogen Ion => CDP-DG(10:0/14:1(9Z)) + Pyrophosphate; catalyst: Phosphatidate cytidylyltransferase (CDS1, TAM41); EC 2.7.7.41
7. CDP-DG(10:0/14:1(9Z)) + Glycerol 3-phosphate => Cytidine monophosphate + PGP(16:0/16:0) + Hydrogen Ion; catalyst: CDP-diacylglycerol--glycerol-3-phosphate 3-phosphatidyltransferase (PGS1); EC 2.7.8.5
8. Water + PGP(16:0/16:0) => PG(16:0/16:0) + Phosphate; catalyst: Phosphatidylglycerophosphatase GEP4, mitochondrial (GEP4); EC 3.1.3.27
9. PG(16:0/16:0) + CDP-DG(20:1(11Z)/24:0) => Cytidine monophosphate + Hydrogen Ion + CL(10:0/14:1(9Z)/20:1(11Z)/24:0); catalyst: Cardiolipin synthase (CMP-forming) (CRD1); EC 2.7.8.41
10. CL(10:0/14:1(9Z)/20:1(11Z)/24:0) => CL(10:0/14:1(9Z)/20:1(11Z)/24:0) (the change is not specified)
11. CL(10:0/14:1(9Z)/20:1(11Z)/24:0) => 1-MLCL(0:0/16:0/16:0/16:0); catalyst: lipase Cldp1 (CENPK1137D_3078)
12. 1-MLCL(0:0/16:0/16:0/16:0) => 2-MLCL(10:0/14:1(9Z)/20:1(11Z)/0:0)
13. 2-MLCL(10:0/14:1(9Z)/20:1(11Z)/0:0) => 2-MLCL(10:0/14:1(9Z)/20:1(11Z)/0:0) (the change is not specified)
14. 2-MLCL(10:0/14:1(9Z)/20:1(11Z)/0:0) => CL(10:0/14:1(9Z)/20:1(11Z)/24:0); catalyst: transacylase Taz1p (CENPK1137D_1833)

Proteins
Glycerol-3-phosphate O-acyltransferase 2 (GPT2, P36148); Glycerol-3-phosphate O-acyltransferase 1 (SCT1, P32784); acyl-CoA:lyso-phospholipid acyltransferase (ALE1, Q08548); Probable 1-acyl-sn-glycerol-3-phosphate acyltransferase (SLC1, P33333); Lipase 4 (TGL4, P36165); Lysophosphatidic acid:oleoyl-CoA acyltransferase 1 (LOA1, Q06508); Lipase 5 (TGL5, Q12043); CDP-diacylglycerol--glycerol-3-phosphate 3-phosphatidyltransferase (PGS1, P25578); Phosphatidate cytidylyltransferase, mitochondrial (TAM41, P53230); Phosphatidylglycerophosphatase GEP4, mitochondrial (GEP4, P38812); Protein UPS1, mitochondrial (UPS1, Q05776); Mitochondrial distribution and morphology protein 34 (MDM34, P53083); Phosphatidate cytidylyltransferase (CDS1, P38221); Mitochondrial distribution and morphology protein 35 (MDM35, O60200); Maintenance of mitochondrial morphology protein 1 (MMM1, P41800); Mitochondrial distribution and morphology protein 10 (MDM10, P18409); Mitochondrial distribution and morphology protein 12 (MDM12, Q92328); Cardiolipin synthase (CMP-forming) (CRD1, Q07560); lipase Cldp1 (CENPK1137D_3078, N1P9W4); transacylase Taz1p (CENPK1137D_1833, N1NWI7)

Metabolites
(2E)-Hexadecenoyl-CoA; 1-MLCL(0:0/16:0/16:0/16:0); 1-palmitoylglycerol 3-phosphate; 2-MLCL(10:0/14:1(9Z)/20:1(11Z)/0:0); CDP-DG(10:0/14:1(9Z)); CDP-DG(20:1(11Z)/24:0); CL(10:0/14:1(9Z)/20:1(11Z)/24:0); Coenzyme A; Cytidine monophosphate; Cytidine triphosphate; Glycerol 3-phosphate; Glycerone phosphate; Hydrogen Ion; NADP; NADPH; PA(10:0/14:1(9Z)); PG(16:0/16:0); PGP(16:0/16:0); Palmityl-CoA; Phosphate; Pyrophosphate; Water

References
PMID 8196651, PMID 7961476, PMID 15210723, PMID 7476212, PMID 8789261, PMID 9169874, PMID 11544256, PMID 8196765, PMID 24374639, PMID 7608137, PMID 1332308, PMID 8972579, PMID 8203164

Pathway: Cardiolipin Biosynthesis CL(10:0/14:1(9Z)/20:1(11Z)/24:0) (SMP0003890, PW004688)